Geraniol degradation in Escherichia coli KTE150
Subsystem of AGORA2 Escherichia coli KTE150, a genome-scale metabolic model of Escherichia coli KTE150, version 2.01. It holds 4 reactions and 9 genes.

1. geranyl-diphosphate diphosphate-lyase [(3R)-linalool-forming] (GDPDPL)
   Geranyl diphosphate + Water ⇌ (3R)-Linalool + Diphosphate  (cytosol)
   Genes: WK9_RS17345 or WP_001295939.1

2. geranial:NAD+ oxidoreductase (GRNLOR)
   Water + Nicotinamide adenine dinucleotide + trans-Citral ⇌ Geranic acid + 2 proton + Nicotinamide adenine dinucleotide - reduced  (cytosol)
   Genes: WP_000799949.1 or WP_001289165.1 or WK9_RS05555

3. 3-hydroxy-5-methylhex-4-enoyl-CoA:NAD+ oxidoreductase (HMHOR)
   3-Hydroxy-5-methylhex-4-enoyl-CoA + Nicotinamide adenine dinucleotide ⇌ 5-Methyl-3-oxo-4-hexenoyl-CoA + proton + Nicotinamide adenine dinucleotide - reduced  (cytosol)
   Genes: WK9_RS03230 or WK9_RS10900

4. 3-hydroxy-3-(4-methylpent-3-en-1-yl)glutaryl-CoA acetate-lyase (HMPGCOAAL)
   3-Hydroxy-3-(4-methylpent-3-en-1-yl)glutaryl-CoA ⇌ 7-Methyl-3-oxo-6-octenoyl-CoA + Acetate  (cytosol)
   Genes: WP_000224714.1 or WK9_RS06575